Glutamate and Glutamine metabolism in an organism or community that the file does not name
Subsystem of iAK692_autotrophy.xml (MEWorkbench/biocomponents), a genome-scale metabolic model of an organism or community that the file does not name. It holds 5 reactions and 4 genes.

reaction | equation | compartment | EC | gene rule | PMID
SP0097 | NH4+ + L-glutamate + ATP => L-glutamine + ADP + phosphate + H+ | cytosol | 6.3.1.2 | SPLC1_S630120 | -
SP0100 | L-glutamine + H2O => L-glutamate + NH4+ | cytosol | 3.5.1.2 | SPLC1_S051190 | -
SP0098 | L-glutamate + H2O + NADP+ <=> NH4+ + alpha-ketoglutarate + NADPH + H+ | cytosol | 1.4.1.4 | SPLC1_S080460 | -
SP0099 | L-glutamate + H2O + NAD+ <=> NH4+ + alpha-ketoglutarate + NADH + H+ | cytosol | 1.4.1.4 | SPLC1_S080460 | - Closed in the default model.
SP0101 | alpha-ketoglutarate + L-glutamine + 2 reduced ferredoxin => 2 L-glutamate + 2 oxidized ferredoxin | cytosol | 1.4.7.1 | SPLC1_S270380 | -